Carbon metabolism - Rhodococcus sacchari
KEGG pathway rsf01200
Organism: Rhodococcus sacchari (Prokaryotes > Bacteria > Actinomycetota > Rhodococcus)
Genes are placed on KEGG's reference pathway by orthology. The organism may not use every step.
Only part of this genome's gene assignments is listed here.
Class: Pathway map

Glycolysis (Embden-Meyerhof pathway), glucose => pyruvate (module M00001, complete in this genome)
1. alpha-D-Glucose => alpha-D-Glucose 6-phosphate. ATP + alpha-D-Glucose <=> ADP + alpha-D-Glucose 6-phosphate (R01786, EC 2.7.1.2). Catalysed by glucokinase: OED52_18145.
2. alpha-D-Glucose 6-phosphate <=> D-Fructose 6-phosphate (R13199, EC 5.3.1.9). Catalysed by glucose-6-phosphate isomerase: pgi (OED52_04405), pgi (OED52_18590).
3. D-Fructose 6-phosphate => D-Fructose 1,6-bisphosphate. Reaction R00756 or R05805.
4. D-Fructose 1,6-bisphosphate <=> Glycerone phosphate + D-Glyceraldehyde 3-phosphate (R01068, EC 4.1.2.13). Catalysed by fructose-bisphosphate aldolase, class II: fbaA (OED52_17250).
5. Glycerone phosphate <=> D-Glyceraldehyde 3-phosphate. D-Glyceraldehyde 3-phosphate <=> Glycerone phosphate (R01015, EC 5.3.1.1). Catalysed by triosephosphate isomerase (TIM): tpiA (OED52_09750).
6. D-Glyceraldehyde 3-phosphate <=> 3-Phospho-D-glyceroyl phosphate. D-Glyceraldehyde 3-phosphate + Orthophosphate + NAD+ <=> 3-Phospho-D-glyceroyl phosphate + NADH + H+ (R01061, EC 1.2.1.12). Catalysed by glyceraldehyde 3-phosphate dehydrogenase (phosphorylating): gap (OED52_09740).
7. 3-Phospho-D-glyceroyl phosphate <=> 3-Phospho-D-glycerate. Reaction R01512.
8. 3-Phospho-D-glycerate <=> 2-Phospho-D-glycerate. Reaction R01518.
9. 2-Phospho-D-glycerate <=> Phosphoenolpyruvate. 2-Phospho-D-glycerate <=> Phosphoenolpyruvate + H2O (R00658, EC 4.2.1.11). Catalysed by enolase 1/2/3: eno (OED52_04905).
10. Phosphoenolpyruvate => Pyruvate. ATP + Pyruvate <=> ADP + Phosphoenolpyruvate (R00200, EC 2.7.1.40). Catalysed by pyruvate kinase: pyk (OED52_11755).

Pentose phosphate pathway, oxidative phase, glucose-6P => ribulose-5P (module M00006, complete in this genome)
1. beta-D-Glucose 6-phosphate => D-Glucono-1,5-lactone 6-phosphate. beta-D-Glucose 6-phosphate + NADP+ <=> D-Glucono-1,5-lactone 6-phosphate + NADPH + H+ (R02736, EC 1.1.1.363, 1.1.1.49). Catalysed by glucose-6-phosphate 1-dehydrogenase: zwf (OED52_09805). Alternatively: beta-D-Glucose 6-phosphate + NAD+ <=> D-Glucono-1,5-lactone 6-phosphate + NADH + H+ (R10907, EC 1.1.1.363). Catalysed by glucose-6-phosphate 1-dehydrogenase: zwf.
2. D-Glucono-1,5-lactone 6-phosphate => 6-Phospho-D-gluconate. D-Glucono-1,5-lactone 6-phosphate + H2O <=> 6-Phospho-D-gluconate (R02035, EC 3.1.1.31). Catalysed by 6-phosphogluconolactonase: pgl (OED52_09795).
3. 6-Phospho-D-gluconate => D-Ribulose 5-phosphate. 6-Phospho-D-gluconate + NADP+ <=> D-Ribulose 5-phosphate + CO2 + NADPH + H+ (R01528, EC 1.1.1.44). Catalysed by 6-phosphogluconate dehydrogenase: gndA (OED52_11120). Alternatively: 6-Phospho-D-gluconate + NAD+ <=> D-Ribulose 5-phosphate + CO2 + NADH + H+ (R10221, EC 1.1.1.343). Catalysed by 6-phosphogluconate dehydrogenase: gndA.

Pentose phosphate pathway, non-oxidative phase, fructose-6P => ribose-5P (module M00007, complete in this genome)
1. D-Fructose 6-phosphate + D-Glyceraldehyde 3-phosphate <=> D-Erythrose 4-phosphate + D-Xylulose 5-phosphate (R01067, EC 2.2.1.1). Catalysed by transketolase: tkt (OED52_09815).
2. D-Erythrose 4-phosphate + D-Fructose 6-phosphate <=> Sedoheptulose 7-phosphate + D-Glyceraldehyde 3-phosphate. Sedoheptulose 7-phosphate + D-Glyceraldehyde 3-phosphate <=> D-Erythrose 4-phosphate + D-Fructose 6-phosphate (R08575, EC 2.2.1.2). Catalysed by transaldolase: tal (OED52_09810).
3. Sedoheptulose 7-phosphate + D-Glyceraldehyde 3-phosphate <=> D-Ribose 5-phosphate + D-Xylulose 5-phosphate (R01641, EC 2.2.1.1). Catalysed by transketolase: tkt.
4. D-Xylulose 5-phosphate <=> D-Ribulose 5-phosphate. D-Ribulose 5-phosphate <=> D-Xylulose 5-phosphate (R01529, EC 5.1.3.1). Catalysed by ribulose-phosphate 3-epimerase: rpe (OED52_09690).
5. D-Ribulose 5-phosphate <=> D-Ribose 5-phosphate. Reaction R01056.

Glycine cleavage system (module M00621, complete in this genome)
1. Glycine + Lipoylprotein <=> [Protein]-S8-aminomethyldihydrolipoyllysine + CO2 (R03425, EC 1.4.4.2). Catalysed by glycine cleavage system P protein (glycine dehydrogenase): gcvP (OED52_11165).
2. [Protein]-S8-aminomethyldihydrolipoyllysine + Tetrahydrofolate <=> Dihydrolipoylprotein + 5,10-Methylenetetrahydrofolate + Ammonia (R04125, EC 2.1.2.10). Catalysed by glycine cleavage system T protein (aminomethyltransferase): gcvT (OED52_12455).
3. Dihydrolipoylprotein => Lipoylprotein. Dihydrolipoylprotein + NAD+ <=> Lipoylprotein + NADH + H+ (R03815, EC 1.8.1.4). Catalysed by dihydrolipoyl dehydrogenase: lpdA (OED52_16445).
4. From the substrate of step 2: Glycine + Tetrahydrofolate => Ammonia + 5,10-Methylenetetrahydrofolate. Glycine + Tetrahydrofolate + NAD+ <=> 5,10-Methylenetetrahydrofolate + Ammonia + CO2 + NADH + H+ (R01221, EC 1.4.1.27). Catalysed by glycine cleavage system P protein (glycine dehydrogenase): gcvP; dihydrolipoyl dehydrogenase: lpdA; glycine cleavage system T protein (aminomethyltransferase): gcvT; glycine cleavage system H protein: gcvH (OED52_11190).

Serine biosynthesis, glycerate-3P => serine (module M00020, complete in this genome)
1. 3-Phospho-D-glycerate => 3-Phosphonooxypyruvate. 3-Phospho-D-glycerate + NAD+ <=> 3-Phosphonooxypyruvate + NADH + H+ (R01513, EC 1.1.1.95). Catalysed by D-3-phosphoglycerate dehydrogenase / 2-oxoglutarate reductase: serA (OED52_13115).
2. 3-Phosphonooxypyruvate => O-Phospho-L-serine. O-Phospho-L-serine + 2-Oxoglutarate <=> 3-Phosphonooxypyruvate + L-Glutamate (R04173, EC 2.6.1.52). Catalysed by phosphoserine aminotransferase: serC (OED52_03860).
3. O-Phospho-L-serine => L-Serine. O-Phospho-L-serine + H2O <=> L-Serine + Orthophosphate (R00582, EC 3.1.3.3). Catalysed by phosphoserine phosphatase: serB (OED52_13340).

Cysteine biosynthesis, serine => cysteine (module M00021, complete in this genome)
1. L-Serine => O-Acetyl-L-serine. L-Serine + Acetyl-CoA <=> O-Acetyl-L-serine + CoA (R00586, EC 2.3.1.30). Catalysed by serine O-acetyltransferase: cysE (OED52_18165).
2. O-Acetyl-L-serine + Hydrogen sulfide => L-Cysteine. O-Acetyl-L-serine + Hydrogen sulfide <=> L-Cysteine + Acetate (R00897, EC 2.5.1.47). Catalysed by cysteine synthase: cysK (OED52_18170).

Reductive pentose phosphate cycle (Calvin cycle) (module M00165, partly present)
1. CO2 + D-Ribulose 1,5-bisphosphate => 3-Phospho-D-glycerate. Reaction R00024.
2. 3-Phospho-D-glycerate <=> 3-Phospho-D-glyceroyl phosphate. Reaction R01512.
3. 3-Phospho-D-glyceroyl phosphate <=> D-Glyceraldehyde 3-phosphate. Reaction R01061 (gap), as in step 6 of module M00001.
4. D-Glyceraldehyde 3-phosphate <=> Glycerone phosphate. Reaction R01015 (tpiA), as in step 5 of module M00001.
5. D-Glyceraldehyde 3-phosphate + Glycerone phosphate <=> D-Fructose 1,6-bisphosphate. Reaction R01068 (fbaA), as in step 4 of module M00001.
6. D-Fructose 1,6-bisphosphate => D-Fructose 6-phosphate. D-Fructose 1,6-bisphosphate + H2O <=> D-Fructose 6-phosphate + Orthophosphate (R00762, EC 3.1.3.11). Catalysed by fructose-1,6-bisphosphatase II: glpX (OED52_05265).
7. D-Fructose 6-phosphate + D-Glyceraldehyde 3-phosphate <=> D-Erythrose 4-phosphate + D-Xylulose 5-phosphate. Reaction R01067 (tkt), as in step 1 of module M00007.
8. D-Erythrose 4-phosphate + Glycerone phosphate => Sedoheptulose 1,7-bisphosphate. Sedoheptulose 1,7-bisphosphate <=> Glycerone phosphate + D-Erythrose 4-phosphate (R01829, EC 4.1.2.13). Catalysed by fructose-bisphosphate aldolase, class II: fbaA.
9. From the product of step 7: D-Erythrose 4-phosphate + D-Fructose 6-phosphate <=> Sedoheptulose 7-phosphate + D-Glyceraldehyde 3-phosphate. Reaction R08575 (tal), as in step 2 of module M00007.
10. From the product of step 8: Sedoheptulose 1,7-bisphosphate => Sedoheptulose 7-phosphate. Reaction R01845.
11. Sedoheptulose 7-phosphate + D-Glyceraldehyde 3-phosphate <=> D-Ribose 5-phosphate + D-Xylulose 5-phosphate. Reaction R01641 (tkt), as in step 3 of module M00007.
12. D-Ribose 5-phosphate <=> D-Ribulose 5-phosphate. Reaction R01056.
13. From the product of step 11: D-Xylulose 5-phosphate <=> D-Ribulose 5-phosphate. Reaction R01529 (rpe), as in step 4 of module M00007.
14. D-Ribulose 5-phosphate => D-Ribulose 1,5-bisphosphate. Reaction R01523.

Propanoyl-CoA metabolism, propanoyl-CoA => succinyl-CoA (module M00741, partly present)
1. Propanoyl-CoA => (S)-Methylmalonyl-CoA. ATP + Propanoyl-CoA + HCO3- <=> ADP + Orthophosphate + (S)-Methylmalonyl-CoA (R01859, EC 6.4.1.3). Catalysed by acetyl-CoA/propionyl-CoA/long-chain acyl-CoA carboxylase, biotin carboxylase, biotin carboxyl carrier protein: OED52_14455.
2. (S)-Methylmalonyl-CoA => (R)-Methylmalonyl-CoA. (R)-Methylmalonyl-CoA <=> (S)-Methylmalonyl-CoA (R02765, EC 5.1.99.1). Catalysed by methylmalonyl-CoA/ethylmalonyl-CoA epimerase: mce (OED52_07480).
3. (R)-Methylmalonyl-CoA <=> Succinyl-CoA (R00833, EC 5.4.99.2). Catalysed by methylmalonyl-CoA mutase: mutA (OED52_10215), scpA (OED52_10220).

Further reactions
* Acetyl-CoA => Malonyl-CoA. ATP + Acetyl-CoA + HCO3- <=> ADP + Orthophosphate + Malonyl-CoA (R00742, EC 6.4.1.2). Catalysed by acetyl-CoA/propionyl-CoA/long-chain acyl-CoA carboxylase, biotin carboxylase, biotin carboxyl carrier protein: OED52_14455.
* Succinate <=> Fumarate. Quinone + Succinate <=> Hydroquinone + Fumarate (R02164, EC 1.3.5.1). Catalysed by succinate dehydrogenase flavoprotein subunit: sdhA (OED52_14640); succinate dehydrogenase cytochrome b subunit: sdhC (OED52_14630).
* Phosphoenolpyruvate => Oxaloacetate. Orthophosphate + Oxaloacetate <=> H2O + Phosphoenolpyruvate + CO2 (R00345, EC 4.1.1.31). Catalysed by phosphoenolpyruvate carboxylase: ppc (OED52_09765).
* Succinate <=> Succinyl-CoA. ATP + Succinate + CoA <=> ADP + Orthophosphate + Succinyl-CoA (R00405, EC 6.2.1.5). Catalysed by succinyl-CoA synthetase alpha subunit: sucD (OED52_04435); succinyl-CoA synthetase beta subunit: sucC (OED52_04430).
* (2S)-Ethylmalonyl-CoA <=> (2R)-Ethylmalonyl-CoA (R09979, EC 5.1.99.1). Catalysed by methylmalonyl-CoA/ethylmalonyl-CoA epimerase: mce.
* Hydrogen peroxide => Oxygen. 2 Hydrogen peroxide <=> Oxygen + 2 H2O (R00009, EC 1.11.1.6). Catalysed by catalase: OED52_00300.
* Acetyl phosphate <=> Acetyl-CoA. Acetyl-CoA + Orthophosphate <=> CoA + Acetyl phosphate (R00230, EC 2.3.1.8). Catalysed by phosphate acetyltransferase: pta (OED52_16835).
* Acetate => Acetyl-CoA. ATP + Acetate + CoA <=> AMP + Diphosphate + Acetyl-CoA (R00235, EC 6.2.1.1). Catalysed by acetyl-CoA synthetase: acs (OED52_01805).
* 5,10-Methylenetetrahydrofolate => 5-Methyltetrahydrofolate. 5-Methyltetrahydrofolate + NAD+ <=> 5,10-Methylenetetrahydrofolate + NADH + H+ (R07168, EC 1.5.1.54). Catalysed by methylenetetrahydrofolate reductase (NADH): metF (OED52_12265).
* 3-Oxopropanoate => Acetyl-CoA. 3-Oxopropanoate + CoA + NAD+ <=> Acetyl-CoA + CO2 + NADH + H+ (R00705, EC 1.2.1.18, 1.2.1.27). Catalysed by malonate-semialdehyde dehydrogenase (acetylating) / methylmalonate-semialdehyde dehydrogenase: OED52_02955, OED52_07220.
* 3-Oxopropanoate => Acetyl-CoA. 3-Oxopropanoate + CoA + NADP+ <=> Acetyl-CoA + CO2 + NADPH + H+ (R00706, EC 1.2.1.18). Catalysed by malonate-semialdehyde dehydrogenase (acetylating) / methylmalonate-semialdehyde dehydrogenase: OED52_02955, OED52_07220.
* Oxaloacetate + Acetyl-CoA <=> Citrate. Citrate + CoA <=> Acetyl-CoA + H2O + Oxaloacetate (R00351, EC 2.3.3.1). Catalysed by citrate synthase: OED52_03890.
* (S)-Malate => Oxaloacetate. (S)-Malate + Quinone <=> Oxaloacetate + Hydroquinone (R00361, EC 1.1.5.4). Catalysed by malate dehydrogenase (quinone): mqo (OED52_08585).
* Isocitrate => Glyoxylate. Isocitrate <=> Succinate + Glyoxylate (R00479, EC 4.1.3.1). Catalysed by isocitrate/methylisocitrate lyase: aceA (OED52_16360).
* Pyruvate => Acetyl-CoA. Pyruvate + CoA + NAD+ <=> Acetyl-CoA + CO2 + NADH + H+ (R00209, EC 1.2.1.104). Catalysed by pyruvate dehydrogenase E1 component: aceE (OED52_12620); dihydrolipoyl dehydrogenase: lpdA; pyruvate dehydrogenase E2 component (dihydrolipoyllysine-residue acetyltransferase): sucB (OED52_12465).
* 2-Oxoglutarate => Succinyl-CoA. 2-Oxoglutarate + CoA + NAD+ <=> Succinyl-CoA + CO2 + NADH + H+ (R08549, EC 1.2.1.105). Catalysed by dihydrolipoyl dehydrogenase: lpdA; multifunctional 2-oxoglutarate metabolism enzyme: OED52_05995.
* alpha-D-Glucose 6-phosphate <=> beta-D-Fructose 6-phosphate (R02740, EC 5.3.1.9). Catalysed by glucose-6-phosphate isomerase: pgi.
* L-Serine => Ammonia + Pyruvate. L-Serine <=> Pyruvate + Ammonia (R00220, EC 4.3.1.19). Catalysed by threonine dehydratase: ilvA (OED52_12075).

Modules complete in this genome
* Serine biosynthesis, glycerate-3P => serine (M00020)
* Cysteine biosynthesis, serine => cysteine (M00021)
* Citrate cycle, first carbon oxidation, oxaloacetate => 2-oxoglutarate (M00010)
* Citrate cycle, second carbon oxidation, 2-oxoglutarate => oxaloacetate (M00011)
* Glycolysis, core module involving three-carbon compounds (M00002)
* Pentose phosphate pathway, oxidative phase, glucose-6P => ribulose-5P (M00006)
* Glycolysis (Embden-Meyerhof pathway), glucose => pyruvate (M00001)
* Pentose phosphate pathway, non-oxidative phase, fructose-6P => ribose-5P (M00007)
* Glycine cleavage system (M00621)
* Phosphate acetyltransferase-acetate kinase pathway, acetyl-CoA => acetate (M00579)
* Pyruvate oxidation, pyruvate => acetyl-CoA (M00307)
